One subsystem of Stanieria-Cyanosphaera (paromita98/RECONSTRUCTION-OF-GENOME-SCALE-METABOLIC-MODEL), a genome-scale metabolic model of Stanieria cyanosphaera: 6 reactions and 4 genes.

reaction | equation | compartment | EC | gene rule | PMID
beta-alanine:2-oxoglutarate aminotransferase | 2-Oxoglutarate + beta-Alanine <-> L-Glutamate + 3-Oxopropanoate | cytosol | 2.6.1.19 | - | -
4-Aminobutanoate:2-oxoglutarate aminotransferase | 2-Oxoglutarate + GABA <-> L-Glutamate + 4-Oxobutanoate | cytosol | 2.6.1.19 | NC_019748_1_2793943_2795184 | -
Succinate-semialdehyde:NAD+ oxidoreductase | H2O + NAD + 4-Oxobutanoate -> 2 H+ + NADH + Succinate | cytosol | 1.2.1.16 | NC_019748_1_2866264_2867790 or NC_019748_1_561529_562899 | -
Succinate-semialdehyde:NADP+ oxidoreductase | H2O + NADP + 4-Oxobutanoate -> 2 H+ + NADPH + Succinate | cytosol | 1.2.1.16 | NC_019748_1_2866411_2867820 or NC_019748_1_561529_562899 | -
4-hydroxybutanoate:NADP+ oxidoreductase | H+ + NADPH + 4-Oxobutanoate -> NADP + 4-Hydroxybutanoate | cytosol | 1.2.1.16 | NC_019748_1_561529_562899 | -
4-Hydroxybutanoate:NAD+ oxidoreductase | H+ + NADH + 4-Oxobutanoate <-> NAD + 4-Hydroxybutanoate | cytosol | 1.2.1.16 | NC_019748_1_561529_562899 | -

Genes: NC_019748_1_2866264_2867790, NC_019748_1_561529_562899, NC_019748_1_2866411_2867820, NC_019748_1_2793943_2795184

Subsystem: 4-aminobutanoate degradation III